# Mismatch repair - Bifidobacterium animalis subsp. lactis ATCC 27673
KEGG pathway banl03430
Organism: Bifidobacterium animalis subsp. lactis ATCC 27673 (Prokaryotes > Bacteria > Actinomycetota > Bifidobacterium)
Genes are placed on KEGG's reference pathway by orthology. The organism may not use every step.
Class: Genetic Information Processing > Replication and repair

Genes:
BLAC_04775: Superfamily I DNA and RNA helicase [K03657; EC 5.6.2.4]
BLAC_06335: DNA helicase II [K03657; EC 5.6.2.4]
BLAC_06670: ATP-dependent DNA helicase [K03657; EC 5.6.2.4]
xseA (BLAC_06580): exodeoxyribonuclease VII large subunit [K03601; EC 3.1.11.6]
BLAC_06585: exonuclease VII small subunit [K03602; EC 3.1.11.6]
BLAC_02695: hypothetical protein [K03111]
BLAC_07515: single-stranded DNA-binding protein [K03111]
dnaE (BLAC_06185): DNA polymerase III subunit alpha [K02337; EC 2.7.7.7]
BLAC_00010: DNA polymerase III subunit beta [K02338; EC 2.7.7.7]
BLAC_01095: DNA polymerase III subunits gamma and tau [K02343; EC 2.7.7.7]
BLAC_03865: DNA polymerase III, delta subunit [K02340; EC 2.7.7.7]
BLAC_01155: DNA polymerase III subunit delta' [K02341; EC 2.7.7.7]
BLAC_06435: DNA polymerase III subunit alpha [K02342; EC 2.7.7.7]
BLAC_03495: LigA [K01972; EC 6.5.1.2]
